One subsystem of 59750.5 (emmamglass/ProbioticsAndWomensHealth), a genome-scale metabolic model of Mycolicibacterium wolinskyi: 6 reactions and 12 genes.
The model file names no subsystems; reactions are grouped by the subsystem or pathway that their identifiers have in BiGG, VMH, KEGG or MetaCyc, so a group may be only a fragment of its pathway.
Identifiers like ami:Amir_3182 are KEGG genes, often of other species, which seem to stand in for this genome's matching genes.

1. S-adenosyl-L-methionine:N-demethylansamitocin-P-3 N-methyltransferase, EC 2.1.1.-
   N-demethyl-AP-3 + S-Adenosyl-L-methionine <-> C15003P3 + S-Adenosyl-homocysteine + H+  (cytosol)
   Genes: ami:Amir_3182 or apre:CNX65_16190

2. carbamoyl-phosphate:ansamitocinoside-P-3 carbamoyltransferase, EC 2.1.3.-
   AGP-3 + Carbamoylphosphate <-> 4''-O-Carbamoyl ansamitocinoside P-3 + Phosphate  (cytosol)
   Genes: scb:SCAB_84021

3. carbamoyl-phosphate:20-O-methyl-19-chloroproansamitocin carbamoyltransferase, EC 2.1.3.-
   20-O-methyl-19-chloroproansamitocin + Carbamoylphosphate <-> N-desmethyl-4,5-desepoxy-maytansinol + Phosphate  (cytosol)
   Genes: scb:SCAB_84021

4. R09854
   Isobutyryl-CoA + N-desmethyl-4,5-desepoxy-maytansinol <-> N-demethyl--4,5-desepoxy-ansamitocin P-3 + CoA  (cytosol)
   Genes: apre:CNX65_16235

5. rxn04442, EC 5.3.1.-
   Kanosamine 6-phosphate <-> Aminofructose 6-phosphate  (cytosol)
   Genes: msm:MSMEG_0589

6. 1-deoxy-1-imino-D-erythrose 4-phosphate synthase, EC 2.2.1.1
   Aminofructose 6-phosphate + ribose-5-phosphate <-> Iminoerythrose 4-phosphate + Sedoheptulose7-phosphate  (cytosol)
   Genes: mgo:AFA91_16085 or rha:RHA1_ro00814 or mphl:MPHLCCUG_02896 or roa:Pd630_LPD04899 or rfa:A3L23_04943 or mgo:AFA91_16080 or apv:Apar_0129

Genes: ami:Amir_3182, apre:CNX65_16190, mgo:AFA91_16085, rha:RHA1_ro00814, mphl:MPHLCCUG_02896, roa:Pd630_LPD04899, rfa:A3L23_04943, mgo:AFA91_16080, apv:Apar_0129, scb:SCAB_84021, msm:MSMEG_0589, apre:CNX65_16235

Subsystem: Biosynthesis of ansamycins